Cardiolipin Biosynthesis CL(a-13:0/i-18:0/a-17:0/a-13:0) (SMP0047246, PW048152)

Organism: Homo sapiens
Category: Disease

Description
Cardiolipin (CL) is an important component of the inner mitochondrial membrane where it constitutes about 20% of the total lipid composition. It is essential for the optimal function of numerous enzymes that are involved in mitochondrial energy metabolism. (Wikipedia) Cardiolipin biosynthesis occurs mainly in the mitochondria, but there also exists an alternative synthesis route for CDP-diacylglycerol that takes place in the endoplasmic reticulum. This second route may supplement this pathway. All membrane-localized enzymes are coloured dark green in the image. First, dihydroxyacetone phosphate (or glycerone phosphate) from glycolysis is used by the cytosolic enzyme glycerol-3-phosphate dehydrogenase [NAD(+)] to synthesize sn-glycerol 3-phosphate. Second, the mitochondrial outer membrane enzyme glycerol-3-phosphate acyltransferase esterifies an acyl-group to the sn-1 position of sn-glycerol 3-phosphate to form 1-acyl-sn-glycerol 3-phosphate (lysophosphatidic acid or LPA). Third, the enzyme 1-acyl-sn-glycerol-3-phosphate acyltransferase converts LPA into phosphatidic acid (PA or 1,2-diacyl-sn-glycerol 3-phosphate) by esterifying an acyl-group to the sn-2 position of the glycerol backbone. PA is then transferred to the inner mitochondrial membrane to continue cardiolipin synthesis. Fourth, magnesium-dependent phosphatidate cytidylyltransferase catalyzes the conversion of PA into CDP-diacylglycerol. Fifth, CDP-diacylglycerol--glycerol-3-phosphate 3-phosphatidyltransferase synthesizes phosphatidylglycerophosphate (PGP). Sixth, phosphatidylglycerophosphatase and protein-tyrosine phosphatase dephosphorylates PGP to form phosphatidylglycerol (PG). Last, cardiolipin synthase catalyzes the synthesis of cardiolipin by transferring a phosphatidyl group from a second CDP-diacylglycerol to PG. It requires a divalent metal cation cofactor. Newly synthesized cardiolipins undergo remodeling, a process carried out by the enzyme tafazzin. A mutated tafazzin gene disrupts this post-synthetic remodeling and causes Barth syndrome (BTHS), an X-linked human disease (PMID: 16973164). BTHS patients seem to lack acyl specificity and consequently, many potential cardiolipin species can exist (PMID: 16226238).

Steps
1. NADH + Dihydroxyacetone phosphate + Hydrogen Ion => NAD + Glycerol 3-phosphate; catalyst: Glycerol-3-phosphate dehydrogenase [NAD(+)], cytoplasmic (GPD1)
2. Anteisotridecanoyl-CoA + Glycerol 3-phosphate => Coenzyme A + LPA(a-13:0/0:0); catalyst: Glycerol-3-phosphate acyltransferase 1, mitochondrial (GPAM)
3. Isooctadecanoyl-CoA + LPA(a-13:0/0:0) => Coenzyme A + PA(a-13:0/i-18:0); catalyst: 1-acyl-sn-glycerol-3-phosphate acyltransferase epsilon (AGPAT5)
4. Cytidine triphosphate + PA(a-13:0/i-18:0) => CDP-DG(a-13:0/i-18:0) + Pyrophosphate; catalyst: Phosphatidate cytidylyltransferase 2 (CDS2); EC 2.7.7.41
5. CDP-DG(a-13:0/i-18:0) + Glycerol 3-phosphate => Cytidine monophosphate + PGP(a-13:0/i-18:0); catalyst: CDP-diacylglycerol--glycerol-3-phosphate 3-phosphatidyltransferase, mitochondrial (PGS1); EC 2.7.8.5
6. Water + PGP(a-13:0/i-18:0) => PG(a-13:0/i-18:0) + Phosphate; catalyst: Phosphatidylglycerophosphatase and protein-tyrosine phosphatase 1 (PTPMT1)
7. PG(a-13:0/i-18:0) + CDP-DG(a-17:0/a-13:0) => Cytidine monophosphate + CL(a-13:0/i-18:0/a-17:0/a-13:0); catalyst: Cardiolipin synthase (CRLS1)

Linked pathways
Glycolysis via Dihydroxyacetone phosphate

Proteins
Phosphatidate cytidylyltransferase 2 (CDS2, O95674); Cardiolipin synthase (CRLS1, Q9UJA2); CDP-diacylglycerol--glycerol-3-phosphate 3-phosphatidyltransferase, mitochondrial (PGS1, Q32NB8); Glycerol-3-phosphate acyltransferase 1, mitochondrial (GPAM, Q9HCL2); Glycerol-3-phosphate dehydrogenase [NAD(+)], cytoplasmic (GPD1, P21695); Phosphatidylglycerophosphatase and protein-tyrosine phosphatase 1 (PTPMT1, Q8WUK0); 1-acyl-sn-glycerol-3-phosphate acyltransferase epsilon (AGPAT5, Q9NUQ2)

Metabolites
Anteisotridecanoyl-CoA; CDP-DG(a-13:0/i-18:0); CDP-DG(a-17:0/a-13:0); CL(a-13:0/i-18:0/a-17:0/a-13:0); Coenzyme A; Cytidine monophosphate; Cytidine triphosphate; Dihydroxyacetone phosphate; Glycerol 3-phosphate; Hydrogen Ion; Isooctadecanoyl-CoA; LPA(a-13:0/0:0); NAD; NADH; PA(a-13:0/i-18:0); PG(a-13:0/i-18:0); PGP(a-13:0/i-18:0); Phosphate; Pyrophosphate; Water

References
PMID 16678169, PMID 21173190, PMID 22409430, PMID 18238778, PMID 16460752, PMID 24549054, PMID 7772607, PMID 14702039, PMID 17974005